gmx (ericamanga/SoybeanSeedModel): Reactions with no subsystem (part 1 of 14)
Organism: an organism or community that the file does not name
2668 reactions and 6126 genes.

1. +-BORNEOL-DEHYDROGENASE-RXN
   NAD + (+)-borneol → H+ + NADH + (+)-camphor  (cytosol)
   Genes: GLYMA.12G092600 or GLYMA.12G092900 or GLYMA.11G180800 or GLYMA.03G113200 or GLYMA.15G211300 or GLYMA.12G092800

2. +-NEOMENTHOL-DEHYDROGENASE-RXN
   (+)-neomenthol + NADP+ → H+ + NADPH + (-)-menthone  (cytosol)
   Genes: GLYMA.18G236500 or GLYMA.04G202700 or GLYMA.02G138300 or GLYMA.07G074600 or GLYMA.09G262500 or GLYMA.07G073900 or GLYMA.05G199500 or GLYMA.07G073800 or GLYMA.06G162800 or GLYMA.09G262600 or GLYMA.03G014300 or GLYMA.07G074100 or GLYMA.09G262800 or GLYMA.19G070300 or GLYMA.18G229700 or GLYMA.18G229400 or GLYMA.03G014500 or GLYMA.07G206900 or GLYMA.08G007000 or GLYMA.03G014400 or GLYMA.07G074400

3. RXN-5163
   NADP+ + (-)-menthone → H+ + NADPH + (+)-pulegone  (cytosol)
   Genes: GLYMA.08G235500 or GLYMA.20G101300 or GLYMA.07G211500

4. --MENTHOL-DEHYDROGENASE-RXN
   NADP+ + (-)-menthol → H+ + NADPH + (-)-menthone  (cytosol)
   Genes: GLYMA.07G074400 or GLYMA.07G073800 or GLYMA.03G014300 or GLYMA.09G262600 or GLYMA.18G229400 or GLYMA.07G073900 or GLYMA.09G262500 or GLYMA.18G229700 or GLYMA.03G014400 or GLYMA.07G206900 or GLYMA.07G074600 or GLYMA.02G138300 or GLYMA.07G074100 or GLYMA.19G070300 or GLYMA.03G014500 or GLYMA.09G262800 or GLYMA.18G236500

5. 1.1.1.210-RXN
   NADP+ + 5-alpha;-androstan-3beta;,17beta;-diol → H+ + NADPH + 5-alpha;-dihydrotestosterone  (cytosol)
   Genes: GLYMA.03G066800 or GLYMA.09G229500 or GLYMA.12G006800 or GLYMA.03G066600 or GLYMA.01G102500 or GLYMA.01G102900 or GLYMA.03G070100 or GLYMA.01G102600 or GLYMA.18G187600 or GLYMA.07G137200 or GLYMA.03G066700 or GLYMA.18G187900

6. 1.1.1.248-RXN
   NADP+ + salutaridinol → H+ + NADPH + salutaridine  (cytosol)
   Genes: GLYMA.13G006000

7. 1.1.1.268-RXN
   NAD + 2-(R)-hydroxypropyl-CoM → H+ + NADH + 2-oxopropyl-CoM  (cytosol)
   Genes: GLYMA.12G092800

8. 1.1.1.51-RXN
   NAD + testosterone → H+ + NADH + androst-4-ene-3,17-dione  (cytosol)
   Genes: GLYMA.03G222600 or GLYMA.19G219800 or GLYMA.03G222700

9. 1.1.3.37-RXN
   oxygen + D-arabinono-1,4-lactone → hydrogen peroxide + dehydro-D-arabinono-1,4-lactone  (cytosol)
   Genes: GLYMA.19G259400 or GLYMA.16G020100 or GLYMA.17G195100 or GLYMA.16G020000 or GLYMA.07G050900 or GLYMA.19G259300 or GLYMA.16G019900 or GLYMA.03G260600

10. 1.14.13.117-RXN
   2 H+ + 2 NADPH + 2 oxygen + L-Isoleucine → 2 NADP+ + CO2 + (E)-2-methylbutanal oxime + 3 H2O  (cytosol)
   Genes: GLYMA.20G065100 or GLYMA.18G052200 or GLYMA.13G051600 or GLYMA.11G197400 or GLYMA.11G197800 or GLYMA.20G065000 or GLYMA.11G197300

11. 1.14.13.118-RXN
   2 H+ + 2 NADPH + 2 oxygen + L-Valine → 2 NADP+ + CO2 + 3 H2O + (E)-2-methylpropanal-oxime  (cytosol)
   Genes: GLYMA.20G065100 or GLYMA.18G052200 or GLYMA.13G051600 or GLYMA.11G197400 or GLYMA.11G197800 or GLYMA.20G065000 or GLYMA.11G197300

12. 2-methylpropanal-oxime cis-trans isomerase
   (E)-2-methylpropanal-oxime ⇌ (Z)-2-methylpropanal-oxime  (cytosol)
   Genes: GLYMA.20G065100 or GLYMA.18G052200 or GLYMA.13G051600 or GLYMA.11G197400 or GLYMA.11G197800 or GLYMA.20G065000 or GLYMA.11G197300

13. RXN-5081
   (Z)-2-methylpropanal-oxime → H2O + 2-methylpropionitrile  (cytosol)

14. RXN-5082
   H+ + NADPH + oxygen + 2-methylpropionitrile → NADP+ + H2O + acetone cyanohydrin  (cytosol)

15. LINAMARIN-SYNTHASE-RXN
   UDP-alpha;-D-glucose + acetone cyanohydrin → H+ + UDP + linamarin  (cytosol)

16. methylsterol monooxygenase
   H+ + NADPH + oxygen + 4,4-dimethyl-5alpha;-cholest-7-en-3beta;-ol → NADP+ + H2O + 4beta;-hydroxymethyl-4alpha;-methyl-5alpha;-cholest-7-en-3beta;-ol  (cytosol)
   Genes: GLYMA.02G030900 or GLYMA.01G035200 or GLYMA.01G035100 or GLYMA.09G269200 or GLYMA.05G053300 or GLYMA.05G069500 or GLYMA.17G135800

17. methylsterol monooxygenase
   H+ + NADPH + oxygen + 4beta;-hydroxymethyl-4alpha;-methyl-5alpha;-cholest-7-en-3beta;-ol → NADP+ + 2 H2O + 3beta;-hydroxy-4beta;-methyl-5alpha;-cholest-7-ene-4alpha;-carbaldehyde  (cytosol)
   Genes: GLYMA.02G030900 or GLYMA.01G035200 or GLYMA.01G035100 or GLYMA.09G269200 or GLYMA.05G053300 or GLYMA.05G069500 or GLYMA.17G135800

18. methylsterol monooxygenase
   NADPH + oxygen + 3beta;-hydroxy-4beta;-methyl-5alpha;-cholest-7-ene-4alpha;-carbaldehyde → NADP+ + 3beta-hydroxy-4beta-methyl-5alpha-cholest-7-ene-4alpha-carboxylate + H2O  (cytosol)
   Genes: GLYMA.02G030900 or GLYMA.01G035200 or GLYMA.01G035100 or GLYMA.09G269200 or GLYMA.05G053300 or GLYMA.05G069500 or GLYMA.17G135800

19. 1.1.1.170-RXN
   NADP+ + 3beta-hydroxy-4beta-methyl-5alpha-cholest-7-ene-4alpha-carboxylate → NADPH + 4-ALPHA-METHYL-5-ALPHA-CHOLEST-7-EN-3-ON_c + CO2  (cytosol)
   Genes: GLYMA.07G107800 or GLYMA.06G058200 or GLYMA.03G002500 or GLYMA.07G143400 or GLYMA.12G159100 or GLYMA.14G223900 or GLYMA.17G262100

20. 1.1.1.170-RXN
   NAD + 3beta-hydroxy-4beta-methyl-5alpha-cholest-7-ene-4alpha-carboxylate → NADH + 4-ALPHA-METHYL-5-ALPHA-CHOLEST-7-EN-3-ON_c + CO2  (cytosol)
   Genes: GLYMA.07G107800 or GLYMA.06G058200 or GLYMA.03G002500 or GLYMA.07G143400 or GLYMA.12G159100 or GLYMA.14G223900 or GLYMA.17G262100

21. methylsterol monooxygenase
   NADH + oxygen + 3beta;-hydroxy-4beta;-methyl-5alpha;-cholest-7-ene-4alpha;-carbaldehyde → NAD + 3beta-hydroxy-4beta-methyl-5alpha-cholest-7-ene-4alpha-carboxylate + H2O  (cytosol)
   Genes: GLYMA.02G030900 or GLYMA.01G035200 or GLYMA.01G035100 or GLYMA.09G269200 or GLYMA.05G053300 or GLYMA.05G069500 or GLYMA.17G135800

22. methylsterol monooxygenase
   H+ + NADH + oxygen + 4beta;-hydroxymethyl-4alpha;-methyl-5alpha;-cholest-7-en-3beta;-ol → NAD + 2 H2O + 3beta;-hydroxy-4beta;-methyl-5alpha;-cholest-7-ene-4alpha;-carbaldehyde  (cytosol)
   Genes: GLYMA.02G030900 or GLYMA.01G035200 or GLYMA.01G035100 or GLYMA.09G269200 or GLYMA.05G053300 or GLYMA.05G069500 or GLYMA.17G135800

23. methylsterol monooxygenase
   H+ + NADH + oxygen + 4,4-dimethyl-5alpha;-cholest-7-en-3beta;-ol → NAD + H2O + 4beta;-hydroxymethyl-4alpha;-methyl-5alpha;-cholest-7-en-3beta;-ol  (cytosol)
   Genes: GLYMA.02G030900 or GLYMA.01G035200 or GLYMA.01G035100 or GLYMA.09G269200 or GLYMA.05G053300 or GLYMA.05G069500 or GLYMA.17G135800

24. 1.14.13.73-RXN
   H+ + NADPH + oxygen + tabersonine → NADP+ + H2O + 16-hydroxytabersonine  (cytosol)
   Genes: GLYMA.14G015000 or GLYMA.05G152600

25. 1.14.13.77-RXN
   H+ + NADPH + oxygen + taxa-4(20),11-dien-5alpha;-ol → NADP+ + H2O + taxa-4(20),11-dien-5alpha;,13alpha;-diol  (cytosol)
   Genes: GLYMA.14G027600 or GLYMA.09G144300

26. 1.14.13.8-RXN
   H+ + NADPH + oxygen + N,N-dimethylaniline → NADP+ + H2O + N,N-dimethylaniline-N-oxide  (cytosol)
   Genes: GLYMA.09G093800 or GLYMA.17G046600 or GLYMA.13G113100 or GLYMA.15G181900 or GLYMA.15G201100 or GLYMA.15G200600 or GLYMA.09G094000 or GLYMA.05G023600 or GLYMA.06G198100 or GLYMA.15G200700

27. 1.14.21.6-RXN
   H+ + NADPH + oxygen + lathosterol → NADP+ + 2 H2O + 7-dehydrocholesterol  (cytosol)
   Genes: GLYMA.19G050500 or GLYMA.13G044800

28. 1.14.21.6-RXN
   H+ + NADH + oxygen + lathosterol → NAD + 2 H2O + 7-dehydrocholesterol  (cytosol)
   Genes: GLYMA.19G050500 or GLYMA.13G044800

29. 1.2.1.2-RXN
   NAD+ + Formate → NADH + CO2  (mitochondrion)
   Genes: GLYMA.13G168700 or GLYMA.19G009000 or GLYMA.19G009100

30. 1.2.1.2-RXN
   Formate + NAD+ → NADH + CARBON-DIOXIDE_p  (plastid)
   Genes: GLYMA.13G168700 or GLYMA.19G009000 or GLYMA.19G009100

31. AIRCARBOXY-RXN
   CARBON-DIOXIDE_p + 5-amino-1-(5-phospho-beta;-D-ribosyl)imidazole → 2 H+ + 5-amino-1-(5-phospho-D-ribosyl)imidazole-4-carboxylate  (plastid)
   Genes: GLYMA.10G163700 or GLYMA.20G226300

32. SAICARSYN-RXN
   ATP + L-ASPARTATE_p + 5-amino-1-(5-phospho-D-ribosyl)imidazole-4-carboxylate → H+ + phosphate + ADP + 5'-phosphoribosyl-4-(N-succinocarboxamide)-5-aminoimidazole  (plastid)
   Genes: GLYMA.14G178900 or GLYMA.02G211300

33. AICARSYN-RXN
   5'-phosphoribosyl-4-(N-succinocarboxamide)-5-aminoimidazole → Fumarate + 5-amino-1-(5-phospho-D-ribosyl)imidazole-4-carboxamide  (plastid)
   Genes: GLYMA.10G247800 or GLYMA.14G062500 or GLYMA.02G254000

34. AICARTRANSFORM-RXN
   10-FORMYL-THF_p + 5-amino-1-(5-phospho-D-ribosyl)imidazole-4-carboxamide → Tetrahydrofolate + 5-formamido-1-(5-phospho-D-ribosyl)-imidazole-4-carboxamide  (plastid)
   Genes: GLYMA.04G133100 or GLYMA.11G158400

35. IMPCYCLOHYDROLASE-RXN
   5-formamido-1-(5-phospho-D-ribosyl)-imidazole-4-carboxamide → H2O + IMP  (plastid)
   Genes: GLYMA.04G133100 or GLYMA.11G158400

36. ADENYLOSUCCINATE-SYNTHASE-RXN
   IMP + GTP + L-ASPARTATE_p → 2 H+ + phosphate + GDP + adenylo-succinate  (plastid)
   Genes: GLYMA.03G139200 or GLYMA.19G142400 or GLYMA.18G123900

37. AMPSYN-RXN
   adenylo-succinate → AMP + Fumarate  (plastid)
   Genes: GLYMA.10G247800 or GLYMA.14G062500 or GLYMA.02G254000

38. GLYOHMETRANS_RXN_p
   Tetrahydrofolate + L-Serine ⇌ H2O + Glycine + METHYLENE-THF_p  (plastid)
   Genes: GLYMA.03G112900 or GLYMA.13G084900 or GLYMA.13G077700 or GLYMA.16G108100 or GLYMA.06G107800 or GLYMA.15G090000 or GLYMA.09G202000 or GLYMA.08G274400 or GLYMA.12G170300 or GLYMA.08G108900 or GLYMA.05G152100 or GLYMA.12G159200 or GLYMA.02G217100 or GLYMA.13G222300 or GLYMA.04G254300 or GLYMA.18G150000 or GLYMA.08G187800 or GLYMA.15G089900 or GLYMA.14G184500

39. GLUTATHIONE-SYN-RXN
   ATP + Glycine + L-GAMMA-GLUTAMYLCYSTEINE_p → H+ + phosphate + glutathione + ADP  (plastid)
   Genes: GLYMA.19G237900 or GLYMA.19G237800 or GLYMA.19G237700 or GLYMA.03G240600

40. 5prime;-adenylylsulfate reductase (also used for EC 1.8.99.2)
   adenosine 5'-phosphosulfate + 2 glutathione → 2 H+ + sulfite + AMP + glutathione disulfide  (plastid)

41. GLUTATHIONE-REDUCT-NADPH-RXN
   NADPH + H+ + glutathione disulfide → NADP + 2 glutathione  (plastid)
   Genes: GLYMA.07G250600 or GLYMA.05G163500 or GLYMA.16G155700 or GLYMA.10G032100 or GLYMA.02G142000 or GLYMA.02G074200 or GLYMA.02G141800

42. 1.8.5.1-RXN
   2 glutathione + L-dehydro-ascorbate → H+ + glutathione disulfide + L-ascorbate  (plastid)
   Genes: GLYMA.18G040100 or GLYMA.11G216400 or GLYMA.20G240300 or GLYMA.14G096700 or GLYMA.09G280900 or GLYMA.06G052600 or GLYMA.15G010700 or GLYMA.04G051900 or GLYMA.02G263800 or GLYMA.08G209900 or GLYMA.17G227700 or GLYMA.14G057300 or GLYMA.13G363100 or GLYMA.07G032600 or GLYMA.03G056300 or GLYMA.10G291100

43. Ascorbic acid peroxidase
   H+ + L-ascorbate + hydrogen peroxide → L-dehydro-ascorbate + 2 H2O  (plastid)
   Genes: GLYMA.U021900 or GLYMA.12G073100

44. L-ascorbate peroxidase
   2 H+ + 2 L-ascorbate + hydrogen peroxide → 2 H2O + 2 monodehydroascorbate radical  (plastid)
   Genes: GLYMA.02G209000 or GLYMA.19G103900 or GLYMA.15G180400 or GLYMA.01G162400 or GLYMA.14G177200 or GLYMA.12G073100 or GLYMA.12G032300 or GLYMA.10G072600 or GLYMA.04G248300 or GLYMA.01G164600 or GLYMA.11G107200 or GLYMA.01G164700 or GLYMA.06G114400 or GLYMA.11G078400 or GLYMA.19G051400 or GLYMA.U021900 or GLYMA.11G080900 or GLYMA.06G068200

45. monodehydroascorbate reductase (NADPH)
   NADPH + 2 monodehydroascorbate radical → H+ + NADP + 2 L-ascorbate  (plastid)
   Genes: GLYMA.10G067500 or GLYMA.11G209100

46. violaxanthin de-epoxidase
   H+ + L-ascorbate + violaxanthin → L-dehydro-ascorbate + H2O + antheraxanthin  (plastid)
   Genes: GLYMA.05G184900 or GLYMA.08G142900 or GLYMA.03G253500 or GLYMA.19G251000

47. RXN_7979_p
   NADPH + H+ + oxygen + antheraxanthin → NADP + H2O + violaxanthin  (plastid)
   Genes: GLYMA.04G180600 or GLYMA.20G058100 or GLYMA.02G289400 or GLYMA.09G098900 or GLYMA.14G153300 or GLYMA.17G075800 or GLYMA.01G186200 or GLYMA.17G174500 or GLYMA.09G000600 or GLYMA.14G025600 or GLYMA.15G205900 or GLYMA.13G155200 or GLYMA.11G055700

48. violaxanthin de-epoxidase
   H+ + L-ascorbate + antheraxanthin → L-dehydro-ascorbate + H2O + zeaxanthin  (plastid)
   Genes: GLYMA.05G184900 or GLYMA.08G142900 or GLYMA.03G253500 or GLYMA.19G251000

49. RXN_7978_p
   NADPH + H+ + oxygen + zeaxanthin → NADP + H2O + antheraxanthin  (plastid)
   Genes: GLYMA.04G180600 or GLYMA.20G058100 or GLYMA.02G289400 or GLYMA.09G098900 or GLYMA.14G153300 or GLYMA.17G075800 or GLYMA.01G186200 or GLYMA.17G174500 or GLYMA.09G000600 or GLYMA.14G025600 or GLYMA.15G205900 or GLYMA.13G155200 or GLYMA.11G055700

50. L-ascorbate peroxidase
   2 monodehydroascorbate radical → H+ + L-dehydro-ascorbate + L-ascorbate  (plastid)

51. RXN-15348
   glutathione disulfide + hydrogen sulfide → glutathione + S-sulfanylglutathione  (plastid)

52. SULFITE-REDUCTASE-FERREDOXIN-RXN
   6 a reduced ferredoxin + 8 H+ + sulfite → 6 an oxidized ferredoxin + 3 H2O + hydrogen sulfide  (plastid)
   Genes: GLYMA.12G019400 or GLYMA.11G093200

53. ACSERLY-RXN
   O-acetyl-L-serine + hydrogen sulfide → H+ + Acetate + L-Cysteine  (plastid)
   Genes: GLYMA.19G242300 or GLYMA.03G244800 or GLYMA.20G229000 or GLYMA.08G164600 or GLYMA.10G247900 or GLYMA.01G237900 or GLYMA.11G005800 or GLYMA.07G206800 or GLYMA.20G148100 or GLYMA.03G006700 or GLYMA.15G262500 or GLYMA.20G228900 or GLYMA.02G138400 or GLYMA.10G159700 or GLYMA.19G119200 or GLYMA.10G159800 or GLYMA.18G234600 or GLYMA.09G258000 or GLYMA.01G051100

54. ACETATE--COA-LIGASE-RXN
   CoA + ATP + Acetate → AMP + acetyl-CoA + diphosphate  (plastid)
   Genes: GLYMA.15G135700 or GLYMA.09G029900 or GLYMA.07G242200 or GLYMA.17G031800 or GLYMA.07G242100 or GLYMA.08G115400 or GLYMA.06G208400 or GLYMA.05G155800 or GLYMA.15G207200 or GLYMA.19G107300 or GLYMA.16G044600 or GLYMA.05G157600 or GLYMA.08G113600 or GLYMA.04G144600

55. 2-ISOPROPYLMALATESYN-RXN
   3-methyl-2-oxobutanoate + acetyl-CoA + H2O → H+ + CoA + (2S)-2-isopropylmalate  (plastid)
   Genes: GLYMA.13G025200 or GLYMA.20G245300 or GLYMA.19G120600 or GLYMA.03G005700 or GLYMA.19G120400 or GLYMA.13G024700 or GLYMA.17G159700 or GLYMA.10G295400

56. 3-isopropylmalate dehydratase
   (2S)-2-isopropylmalate → H2O + 2-isopropylmaleate  (plastid)
   Genes: GLYMA.07G032200 or GLYMA.08G210500 or GLYMA.12G176600 or GLYMA.14G217300 or GLYMA.17G256100 or GLYMA.20G199600 or GLYMA.16G057900

57. 3-isopropylmalate dehydratase
   H2O + 2-isopropylmaleate → (2R,3S)-3-isopropylmalate  (plastid)
   Genes: GLYMA.07G032200 or GLYMA.08G210500 or GLYMA.12G176600 or GLYMA.14G217300 or GLYMA.17G256100 or GLYMA.20G199600 or GLYMA.16G057900

58. 3-isopropylmalate dehydrogenase
   NAD+ + (2R,3S)-3-isopropylmalate → H+ + NADH + (2S)-2-isopropyl-3-oxosuccinate  (plastid)
   Genes: GLYMA.15G005400 or GLYMA.13G367900 or GLYMA.11G079000

59. RXN-7800
   H+ + (2S)-2-isopropyl-3-oxosuccinate → CARBON-DIOXIDE_p + 4-methyl-2-oxopentanoate  (plastid)

60. BRANCHED-CHAINAMINOTRANSFERLEU-RXN
   2-oxoglutarate + L-Leucine ⇌ L-glutamate + 4-methyl-2-oxopentanoate  (plastid)
   Genes: GLYMA.01G196300 or GLYMA.08G063300 or GLYMA.07G186100 or GLYMA.08G063200 or GLYMA.11G045300 or GLYMA.08G063000 or GLYMA.04G049200 or GLYMA.07G186000 or GLYMA.06G050100 or GLYMA.01G027400 or GLYMA.02G037600 or GLYMA.07G168700 or GLYMA.10G156700 or GLYMA.03G240100

61. ACETYLORNTRANSAM-RXN
   L-glutamate + N-acetyl-L-glutamate 5-semialdehyde → 2-oxoglutarate + N-acetyl-L-ornithine  (plastid)
   Genes: GLYMA.07G118300 or GLYMA.10G255400

62. ASPAMINOTRANS-RXN
   2-oxoglutarate + L-ASPARTATE_p ⇌ L-glutamate + Oxaloacetate  (plastid)
   Genes: GLYMA.08G138800 or GLYMA.11G238300 or GLYMA.11G238200 or GLYMA.05G181000 or GLYMA.18G019100 or GLYMA.18G177700 or GLYMA.06G082400 or GLYMA.03G037700 or GLYMA.17G216000 or GLYMA.04G080700 or GLYMA.14G111800 or GLYMA.01G131100 or GLYMA.06G275700 or GLYMA.16G203600 or GLYMA.09G152700 or GLYMA.12G129700

63. Isoleucine transaminase
   2-oxoglutarate + L-Isoleucine ⇌ L-glutamate + (S)-3-methyl-2-oxopentanoate  (plastid)
   Genes: GLYMA.10G156700 or GLYMA.03G240100

64. Valine transaminase
   2-oxoglutarate + L-Valine ⇌ 3-methyl-2-oxobutanoate + L-glutamate  (plastid)
   Genes: GLYMA.10G156700 or GLYMA.03G240100

65. GLURS_RXN_p
   H+ + ATP + L-glutamate + tRNAGlu → AMP + diphosphate + L-glutamyl-tRNAGlu  (plastid)
   Genes: GLYMA.10G125700 or GLYMA.14G153800 or GLYMA.10G141500 or GLYMA.07G124000 or GLYMA.03G097900 or GLYMA.20G090100

66. GLUTRNAREDUCT_RXN_p
   NADPH + L-glutamyl-tRNAGlu → NADP + tRNAGlu + glutamate-1-semialdehyde  (plastid)
   Genes: GLYMA.07G184700 or GLYMA.14G185700 or GLYMA.08G064700 or GLYMA.04G089800 or GLYMA.06G091600 or GLYMA.02G218300

67. GSAAMINOTRANS-RXN
   glutamate-1-semialdehyde → 5-aminolevulinate  (plastid)
   Genes: GLYMA.06G002900 or GLYMA.04G002900 or GLYMA.14G221900

68. PORPHOBILSYNTH-RXN
   2 5-aminolevulinate → H+ + 2 H2O + porphobilinogen  (plastid)
   Genes: GLYMA.04G247700 or GLYMA.06G115000

69. OHMETHYLBILANESYN-RXN
   H2O + 4 porphobilinogen → 4 ammonium + hydroxymethylbilane  (plastid)
   Genes: GLYMA.11G094700 or GLYMA.11G015400 or GLYMA.01G227400 or GLYMA.12G021100

70. UROGENIIISYN-RXN
   hydroxymethylbilane → H2O + uroporphyrinogen-III  (plastid)
   Genes: GLYMA.06G037300 or GLYMA.04G037000

71. UROGENDECARBOX-RXN
   4 H+ + uroporphyrinogen-III → 4 CARBON-DIOXIDE_p + CoproporphyrinogenIII  (plastid)
   Genes: GLYMA.13G269900 or GLYMA.11G235400 or GLYMA.18G021500 or GLYMA.12G229700

72. QUINOPRIBOTRANS-RXN
   CARBON-DIOXIDE_p + diphosphate + Nicotinate ribonucleotide → 2 H+ + 5-phospho-alpha;-D-ribose 1-diphosphate + quinolinate  (plastid)
   Genes: GLYMA.07G165500 or GLYMA.09G118600 or GLYMA.02G238100

73. ATPPHOSPHORIBOSYLTRANS-RXN
   H+ + ATP + 5-phospho-alpha;-D-ribose 1-diphosphate → diphosphate + 1-(5-phospho-beta;-D-ribosyl)-ATP  (plastid)
   Genes: GLYMA.03G176400 or GLYMA.14G136800 or GLYMA.19G177100

74. HISTPRATPHYD-RXN
   H2O + 1-(5-phospho-beta;-D-ribosyl)-ATP → 2 H+ + diphosphate + 1-(5-phospho-beta;-D-ribosyl)-AMP  (plastid)
   Genes: GLYMA.11G241900 or GLYMA.16G046900

75. HISTCYCLOHYD-RXN
   H2O + 1-(5-phospho-beta;-D-ribosyl)-AMP → 1-(5-phospho-beta;-D-ribosyl)-5-[(5-phosphoribosylamino)methylideneamino]imidazole-4-carboxamide  (plastid)
   Genes: GLYMA.11G241900 or GLYMA.16G046900

76. PRIBFAICARPISOM-RXN
   1-(5-phospho-beta;-D-ribosyl)-5-[(5-phosphoribosylamino)methylideneamino]imidazole-4-carboxamide ⇌ phosphoribulosylformimino-AICAR-P  (plastid)
   Genes: GLYMA.10G072300 or GLYMA.02G054800 or GLYMA.13G153700

77. GLUTAMIDOTRANS-RXN
   L-glutamine + phosphoribulosylformimino-AICAR-P → H+ + L-glutamate + 5-amino-1-(5-phospho-D-ribosyl)imidazole-4-carboxamide + D-erythro-imidazole-glycerol-phosphate  (plastid)
   Genes: GLYMA.08G317500 or GLYMA.18G093200 or GLYMA.08G319400 or GLYMA.18G108400 or GLYMA.18G108300 or GLYMA.08G323300

78. IMIDPHOSDEHYD-RXN
   D-erythro-imidazole-glycerol-phosphate → H2O + imidazole acetol-phosphate  (plastid)
   Genes: GLYMA.20G145900 or GLYMA.02G118700 or GLYMA.10G248300

79. HISTAMINOTRANS-RXN
   L-glutamate + imidazole acetol-phosphate → 2-oxoglutarate + L-histidinol-phosphate  (plastid)
   Genes: GLYMA.16G155800

80. GLUTAMATE-SYNTHASE-FERREDOXIN-RXN
   2 a reduced ferredoxin + 2 H+ + 2-oxoglutarate + L-glutamine → 2 an oxidized ferredoxin + 2 L-glutamate  (plastid)
   Genes: GLYMA.03G128300 or GLYMA.19G130800

81. GLUTAMATE-N-ACETYLTRANSFERASE-RXN
   N-acetyl-L-ornithine + L-glutamate → N-acetyl-L-glutamate + L-ornithine  (plastid)
   Genes: GLYMA.10G044300 or GLYMA.13G131900 or GLYMA.18G131800

82. ACETYLGLUTKIN-RXN
   ATP + N-acetyl-L-glutamate → ADP + N-acetylglutamyl-phosphate  (plastid)
   Genes: GLYMA.06G074900 or GLYMA.04G073800

83. N-ACETYLGLUTPREDUCT-RXN
   NADPH + H+ + N-acetylglutamyl-phosphate → NADP + phosphate + N-acetyl-L-glutamate 5-semialdehyde  (plastid)
   Genes: GLYMA.08G079000 or GLYMA.09G127500 or GLYMA.20G009400 or GLYMA.07G179700

84. ORNCARBAMTRANSFER-RXN
   L-ornithine + carbamoyl-phosphate ⇌ H+ + phosphate + L-citrulline  (plastid)
   Genes: GLYMA.06G030600 or GLYMA.04G030500 or GLYMA.08G206400

85. GLUTAMINESYN-RXN
   ATP + L-glutamate + ammonium → H+ + phosphate + ADP + L-glutamine  (plastid)
   Genes: GLYMA.12G109200 or GLYMA.10G060200 or GLYMA.15G102000 or GLYMA.09G173200 or GLYMA.13G210800 or GLYMA.07G104500 or GLYMA.02G244000 or GLYMA.02G127500 or GLYMA.15G186600 or GLYMA.18G041100 or GLYMA.14G213300 or GLYMA.14G213200 or GLYMA.11G215500 or GLYMA.02G243900

86. ANTHRANSYN-RXN
   L-glutamine + chorismate → H+ + Pyruvate + L-glutamate + anthranilate  (plastid)
   Genes: GLYMA.16G058800 or GLYMA.20G012200 or GLYMA.07G175000 or GLYMA.20G103200 or GLYMA.10G286100 or GLYMA.18G028900 or GLYMA.18G028800

87. PRTRANS-RXN
   diphosphate + N-(5-phosphoribosyl)-anthranilate ⇌ anthranilate + 5-phospho-alpha;-D-ribose 1-diphosphate  (plastid)
   Genes: GLYMA.08G283100 or GLYMA.04G184900

88. OROPRIBTRANS-RXN
   diphosphate + orotidine 5'-phosphate ⇌ 5-phospho-alpha;-D-ribose 1-diphosphate + Orotate  (plastid)
   Genes: GLYMA.20G016900 or GLYMA.17G012700 or GLYMA.13G198700 or GLYMA.15G237000 or GLYMA.11G154200 or GLYMA.20G015500

89. PRPPAMIDOTRANS-RXN
   diphosphate + L-glutamate + 5-phospho-beta;-D-ribosylamine ⇌ H2O + L-glutamine + 5-phospho-alpha;-D-ribose 1-diphosphate  (plastid)
   Genes: GLYMA.09G222700 or GLYMA.04G007300 or GLYMA.12G036200 or GLYMA.09G222600 or GLYMA.12G036100

90. CARBPSYN-RXN
   H2O + 2 ATP + hydrogen carbonate + L-glutamine → 2 H+ + phosphate + 2 ADP + L-glutamate + carbamoyl-phosphate  (plastid)
   Genes: GLYMA.13G328600 or GLYMA.15G045100 or GLYMA.16G089200 or GLYMA.20G057200 or GLYMA.04G171000 or GLYMA.05G188500 or GLYMA.06G150000 or GLYMA.04G216000 or GLYMA.20G148800

91. ASPCARBTRANS-RXN
   L-ASPARTATE_p + carbamoyl-phosphate → H+ + phosphate + N-carbamoyl-L-aspartate  (plastid)
   Genes: GLYMA.14G021000 or GLYMA.02G293500 or GLYMA.09G110200 or GLYMA.08G086000 or GLYMA.05G131400

92. DIHYDROOROT-RXN
   H+ + N-carbamoyl-L-aspartate → H2O + DI-H-OROTATE_p  (plastid)
   Genes: GLYMA.06G291600 or GLYMA.16G076200 or GLYMA.12G114500

93. CARBAMATE-KINASE-RXN
   2 H+ + ADP + carbamoyl-phosphate → CARBON-DIOXIDE_p + ATP + ammonium  (plastid)

94. RIBULOSE-BISPHOSPHATE-CARBOXYLASE-RXN
   CARBON-DIOXIDE_p + H2O + D-ribulose-1,5-bisphosphate → 2 H+ + 2 3-phospho-D-glycerate  (plastid)
   Genes: GLYMA.13G046200 or GLYMA.19G047000 or GLYMA.18G296900 or GLYMA.19G046800 or GLYMA.14G089500 or GLYMA.19G046600 or GLYMA.08G365300 or GLYMA.18G182200 or GLYMA.12G061600 or GLYMA.13G097100 or GLYMA.19G046900 or GLYMA.18G182300

95. 3PGAREARR-RXN
   2-phospho-D-glycerate ⇌ 3-phospho-D-glycerate  (plastid)
   Genes: GLYMA.09G270500 or GLYMA.18G219100 or GLYMA.18G279400

96. PGLYCDEHYDROG-RXN
   NAD+ + 3-phospho-D-glycerate ⇌ H+ + NADH + 3-phospho-hydroxypyruvate  (plastid)
   Genes: GLYMA.10G261400 or GLYMA.07G003400 or GLYMA.20G129400 or GLYMA.08G223300 or GLYMA.13G372200

97. PSERTRANSAM-RXN
   L-glutamate + 3-phospho-hydroxypyruvate → 2-oxoglutarate + 3-phospho-L-serine  (plastid)
   Genes: GLYMA.19G232600 or GLYMA.02G041900 or GLYMA.01G159800 or GLYMA.11G084400

98. GLUTAMATE-SYNTHASE-NADH-RXN
   H+ + NADH + 2-oxoglutarate + L-glutamine → NAD+ + 2 L-glutamate  (plastid)
   Genes: GLYMA.08G269200 or GLYMA.18G066600 or GLYMA.04G236900 or GLYMA.14G162300 or GLYMA.06G127400 or GLYMA.19G065600

99. GLUTCYSLIG-RXN
   ATP + L-glutamate + L-Cysteine → H+ + phosphate + ADP + L-GAMMA-GLUTAMYLCYSTEINE_p  (plastid)
   Genes: GLYMA.08G014300 or GLYMA.01G219900 or GLYMA.05G207600 or GLYMA.11G023600

100. GLUTKIN-RXN
   ATP + L-glutamate → ADP + gamma;-L-glutamyl 5-phosphate  (plastid)
   Genes: GLYMA.14G110800 or GLYMA.14G065600 or GLYMA.01G099800 or GLYMA.07G137300 or GLYMA.18G034300 or GLYMA.18G188000 or GLYMA.03G069400 or GLYMA.02G251100

101. GLUTSEMIALDEHYDROG-RXN
   NADPH + H+ + gamma;-L-glutamyl 5-phosphate → NADP + phosphate + L-glutamate-5-semialdehyde  (plastid)
   Genes: GLYMA.14G110800 or GLYMA.14G065600 or GLYMA.01G099800 or GLYMA.07G137300 or GLYMA.18G034300 or GLYMA.18G188000 or GLYMA.03G069400 or GLYMA.02G251100

102. SPONTPRO-RXN
   H+ + H2O + (S)-1-pyrroline-5-carboxylate ⇌ L-glutamate-5-semialdehyde  (plastid)

103. N-ACETYLTRANSFER-RXN
   acetyl-CoA + L-glutamate → H+ + CoA + N-acetyl-L-glutamate  (plastid)
   Genes: GLYMA.01G194700 or GLYMA.10G044300 or GLYMA.05G106300 or GLYMA.05G106200 or GLYMA.17G160300 or GLYMA.11G047200 or GLYMA.13G131900 or GLYMA.18G131800

104. PREPHENATE-TRANSAMINE-RXN
   2-oxoglutarate + L-arogenate ⇌ L-glutamate + prephenate  (plastid)
   Genes: GLYMA.08G138800 or GLYMA.11G238300 or GLYMA.11G238200 or GLYMA.05G181000 or GLYMA.18G019100 or GLYMA.18G177700

105. PROLINE-MULTI
   NADPH + H+ + ATP + L-glutamate → NADP + phosphate + ADP + L-glutamate-5-semialdehyde  (plastid)

106. RXN-7737
   2-oxoglutarate + L,L-diaminopimelate ⇌ H+ + H2O + L-glutamate + (S)-2,3,4,5-tetrahydrodipicolinate  (plastid)
   Genes: GLYMA.08G180600 or GLYMA.07G185700 or GLYMA.08G063500 or GLYMA.15G051800 or GLYMA.14G167600 or GLYMA.14G167700

107. 2,3,4,5-tetrahydrodipicolinate:NAD(P)+ oxidoreductase
   NAD+ + (S)-2,3,4,5-tetrahydrodipicolinate → H+ + NADH + 2-3-DIHYDRODIPICOLINATE_p  (plastid)
   Genes: GLYMA.07G060300 or GLYMA.16G028900

108. DIHYDROPICRED_RXN_(NADP)_p
   NADPH + H+ + 2-3-DIHYDRODIPICOLINATE_p → NADP + (S)-2,3,4,5-tetrahydrodipicolinate  (plastid)
   Genes: GLYMA.07G060300 or GLYMA.16G028900

109. Tyrosine transaminase
   2-oxoglutarate + L-Tyrosine ⇌ L-glutamate + 4-hydroxyphenylpyruvate  (plastid)
   Genes: GLYMA.09G152700 or GLYMA.01G027400 or GLYMA.02G037600 or GLYMA.16G203600

110. CHORISMATEMUT-RXN
   chorismate ⇌ prephenate  (plastid)
   Genes: GLYMA.02G113000 or GLYMA.13G059400 or GLYMA.01G054500 or GLYMA.17G222700 or GLYMA.08G241000 or GLYMA.19G027100 or GLYMA.02G113100 or GLYMA.04G061100 or GLYMA.06G061700 or GLYMA.14G102700

111. RXN0-5114
   H2O + 3-phospho-L-serine → phosphate + L-Serine  (plastid)
   Genes: GLYMA.06G203300 or GLYMA.04G162700

112. CYSTATHIONINE-BETA-SYNTHASE-RXN
   HOMO-CYS_p + L-Serine → H2O + L-cystathionine  (plastid)
   Genes: GLYMA.14G014000

113. CYSTATHIONINE-BETA-LYASE-RXN
   H2O + L-cystathionine → Pyruvate + ammonium + HOMO-CYS_p  (plastid)
   Genes: GLYMA.03G129700 or GLYMA.02G299900 or GLYMA.19G132000

114. HOMOCYSMETB12_RXN_p
   5-METHYL-THF_p + HOMO-CYS_p → Tetrahydrofolate + L-Methionine  (plastid)

115. ACETOLACTSYN-RXN
   H+ + 2 Pyruvate → CARBON-DIOXIDE_p + (S)-2-acetolactate  (plastid)
   Genes: GLYMA.01G070700 or GLYMA.04G196100 or GLYMA.06G169700 or GLYMA.08G126100 or GLYMA.13G241000 or GLYMA.05G167700 or GLYMA.15G072500

116. ketol-acid reductoisomerase
   NADPH + H+ + (S)-2-acetolactate → NADP + (R)-2,3-dihydroxy-3-methylbutanoate  (plastid)
   Genes: GLYMA.06G283200 or GLYMA.12G210000 or GLYMA.13G291300 or GLYMA.12G122900 or GLYMA.04G181400

117. DIHYDROXYISOVALDEHYDRAT-RXN
   (R)-2,3-dihydroxy-3-methylbutanoate → 3-methyl-2-oxobutanoate + H2O  (plastid)
   Genes: GLYMA.13G207900

118. RXN0-5224
   H+ + hydrogen carbonate ⇌ CARBON-DIOXIDE_p + H2O  (plastid)

119. 2-aceto-2-hydroxy-butyrate synthase
   H+ + 2-oxobutanoate + Pyruvate → CARBON-DIOXIDE_p + (S)-2-aceto-2-hydroxybutanoate  (plastid)

120. ACETOOHBUTREDUCTOISOM-RXN
   NADPH + H+ + (S)-2-aceto-2-hydroxybutanoate → NADP + (R)-2,3-dihydroxy-3-methylpentanoate  (plastid)

121. 2,3-Dihydroxy-3-methylvalerate dehydratase
   (R)-2,3-dihydroxy-3-methylpentanoate → H2O + (S)-3-methyl-2-oxopentanoate  (plastid)

122. 4-hydroxy-tetrahydrodipicolinate synthase
   Pyruvate + L-aspartate-semialdehyde → H+ + 2 H2O + 2-3-DIHYDRODIPICOLINATE_p  (plastid)
   Genes: GLYMA.18G221700 or GLYMA.03G022300 or GLYMA.09G268200 or GM-DAPA [GM_DAPA]

123. DXS-RXN
   H+ + D-glyceraldehyde 3-phosphate + Pyruvate → CARBON-DIOXIDE_p + 1-deoxy-D-xylulose 5-phosphate  (plastid)
   Genes: GLYMA.04G069600 or GLYMA.17G066500 or GLYMA.18G148700 or GLYMA.08G277100 or GLYMA.13G213500 or GLYMA.13G093900 or GLYMA.08G277000 or GLYMA.09G200500 or GLYMA.07G252600 or GLYMA.14G135000 or GLYMA.15G099300 or GLYMA.06G071300 or GLYMA.17G021800

124. DXPREDISOM-RXN
   NADPH + H+ + 1-deoxy-D-xylulose 5-phosphate → NADP + 2-C-methyl-D-erythritol 4-phosphate  (plastid)
   Genes: GLYMA.17G066500 or GLYMA.13G093900 or GLYMA.16G089000 or GLYMA.05G037500 or GLYMA.17G089600

125. 2.7.7.60-RXN
   H+ + 2-C-methyl-D-erythritol 4-phosphate + CTP → 4-(cytidine 5'-diphospho)-2-C-methyl-D-erythritol + diphosphate  (plastid)
   Genes: GLYMA.17G002400

126. 2.7.1.148-RXN
   4-(cytidine 5'-diphospho)-2-C-methyl-D-erythritol + ATP → H+ + ADP + 2-phospho-4-(cytidine 5'-diphospho)-2-C-methyl-D-erythritol  (plastid)
   Genes: GLYMA.17G179800 or GLYMA.20G046800 or GLYMA.13G072700

127. RXN0-302
   2-phospho-4-(cytidine 5'-diphospho)-2-C-methyl-D-erythritol → CMP + 2-C-methyl-D-erythritol-2,4-cyclodiphosphate  (plastid)
   Genes: GLYMA.12G139900 or GLYMA.11G021400

128. RXN0-882
   2 a reduced ferredoxin + H+ + 2-C-methyl-D-erythritol-2,4-cyclodiphosphate → 2 an oxidized ferredoxin + H2O + 1-hydroxy-2-methyl-2-(E)-butenyl 4-diphosphate  (plastid)
   Genes: GLYMA.13G326400 or GLYMA.12G173200

129. ISPH2-RXN
   NADPH + H+ + 1-hydroxy-2-methyl-2-(E)-butenyl 4-diphosphate → NADP + H2O + DELTA3-ISOPENTENYL-PP_p  (plastid)
   Genes: GLYMA.12G046000 or GLYMA.11G120900

130. FARNESYLTRANSTRANSFERASE-RXN
   DELTA3-ISOPENTENYL-PP_p + (2E,6E)-farnesyl diphosphate → diphosphate + geranylgeranyl diphosphate  (plastid)
   Genes: GLYMA.16G141700 or GLYMA.01G178300 or GLYMA.13G326600 or GLYMA.02G059000 or GLYMA.11G063900 or GLYMA.19G144800 or GLYMA.14G023000 or GLYMA.13G262200 or GLYMA.15G243100 or GLYMA.08G093400

131. RXN-7658
   NADPH + H+ + geranylgeranyl diphosphate → NADP + dihydrogeranylgeranyl-PP  (plastid)

132. RXN-7659
   NADPH + H+ + dihydrogeranylgeranyl-PP → NADP + tetrahydrogeranylgeranyl-PP  (plastid)

133. RXN-7660
   NADPH + H+ + tetrahydrogeranylgeranyl-PP → NADP + phytyl diphosphate  (plastid)

134. RXN-7674
   H+ + phytyl diphosphate + chlorophyllide b → diphosphate + CHLOROPHYLL-B_p  (plastid)

135. RXN-7678
   NADPH + CHLOROPHYLL-B_p → NADP + 71-hydroxychlorophyll a  (plastid)
   Genes: GLYMA.15G215900 or GLYMA.07G085700 or GLYMA.09G191200

136. RXN-7679
   2 a reduced ferredoxin + 2 H+ + 71-hydroxychlorophyll a → 2 an oxidized ferredoxin + H2O + CHLOROPHYLL-A_p  (plastid)
   Genes: GLYMA.10G128400 or GLYMA.20G079900

137. RXN1F-66
   H+ + phytyl diphosphate + chlorophyllide a ⇌ diphosphate + CHLOROPHYLL-A_p  (plastid)
   Genes: GLYMA.16G098000 or GLYMA.18G203400 or GLYMA.07G152300 or GLYMA.16G098300

138. 1.18.1.2-RXN
   2 a reduced ferredoxin + H+ + NADP ⇌ NADPH + 2 an oxidized ferredoxin  (plastid)
   Genes: GLYMA.01G165700 or GLYMA.09G024100 or GLYMA.15G130100 or GLYMA.11G077600 or GLYMA.16G127300 or GLYMA.02G047600

139. RXN490_3650_p
   an oxidized ferredoxin + a reduced plastocyanin + Photon → a reduced ferredoxin + an oxidized plastocyanin  (plastid)
   Genes: GLYMA.09G087700 or GLYMA.19G260600 or GLYMA.11G181100 or GLYMA.13G088500 or GLYMA.12G092000 or GLYMA.15G194300 or GLYMA.04G112800 or GLYMA.03G261500 or GLYMA.06G321900 or GLYMA.07G049000 or GLYMA.16G017600 or GLYMA.06G150300 or GLYMA.04G215800 or GLYMA.09G090100 or GLYMA.18G155300 or GLYMA.05G022900 or GLYMA.18G241700 or GLYMA.07G143800 or GLYMA.U016600 or GLYMA.09G144500 or GLYMA.06G224500 or GLYMA.09G250800

140. PLASTOQUINOL__PLASTOCYANIN_REDUCTASE_RXN_p
   2 H+ + PLASTOQUINOL-1_p + 2 an oxidized plastocyanin → a plastoquinone + 4 Pumped-PROTON_p + 2 a reduced plastocyanin  (plastid)
   Genes: GLYMA.01G058600 or GLYMA.12G199400 or GLYMA.13G302900

141. Ferredoxin Plastoquinone Reductase
   2 a reduced ferredoxin + 2 H+ + a plastoquinone → 2 an oxidized ferredoxin + PLASTOQUINOL-1_p  (plastid)

142. Plastoquinol_Oxidase_p
   2 PLASTOQUINOL-1_p + oxygen → 2 H2O + 2 a plastoquinone  (plastid)

143. NADPH_Dehydrogenase_p
   2 a reduced ferredoxin + 6 H+ + a plastoquinone → 2 an oxidized ferredoxin + PLASTOQUINOL-1_p + 4 Pumped-PROTON_p  (plastid)

144. Plastidial ATP Synthase
   3 phosphate + 3 ADP + 14 Pumped-PROTON_p → 11 H+ + 3 H2O + 3 ATP  (plastid)

145. PSII-RXN
   2 H2O + 2 a plastoquinone + 4 Photon → 2 PLASTOQUINOL-1_p + oxygen  (plastid)
   Genes: GLYMA.17G262400 or GLYMA.19G227400 or GLYMA.04G014500 or GLYMA.06G073600 or GLYMA.07G148400 or GLYMA.14G224100 or GLYMA.06G055500 or GLYMA.15G174200 or GLYMA.04G055300 or GLYMA.19G093600 or GLYMA.03G123100 or GLYMA.03G230300 or GLYMA.06G014500 or GLYMA.09G073900 or GLYMA.06G122400 or GLYMA.09G067700 or GLYMA.19G126700 or GLYMA.04G241000 or GLYMA.04G072300 or GLYMA.13G028200 or GLYMA.11G162200 or GLYMA.04G095000 or GLYMA.05G073600 or GLYMA.08G281300 or GLYMA.06G217900 or GLYMA.01G153500

146. FERREDOXIN--NITRITE-REDUCTASE-RXN
   6 a reduced ferredoxin + 8 H+ + Nitrite → 6 an oxidized ferredoxin + 2 H2O + ammonium  (plastid)
   Genes: GLYMA.02G132100 or GLYMA.07G212800

147. Linolenoyl_ACP_desaturase_p
   2 a reduced ferredoxin + 2 H+ + oxygen + Linoleoyl-ACPs_p → 2 an oxidized ferredoxin + 2 H2O + Linolenoyl-ACPs_p  (plastid)

148. Alpha-Linolenoyl-ACP-hydrolase
   H2O + Linolenoyl-ACPs_p → H+ + a holo-[acyl-carrier protein] + Alpha-linolenate  (plastid)

149. MALONYL-COA-ACP-TRANSACYL-RXN
   a holo-[acyl-carrier protein] + malonyl-CoA → CoA + a malonyl-[acp]  (plastid)
   Genes: GLYMA.03G110900 or GLYMA.18G057700 or GLYMA.11G164500

150. 2.3.1.180-RXN
   H+ + acetyl-CoA + a malonyl-[acp] → CARBON-DIOXIDE_p + CoA + an acetoacetyl-[acp]  (plastid)
   Genes: GLYMA.09G277400 or GLYMA.18G211400 or GLYMA.15G003100

151. acetoacetyl-[acyl-carrier protein] reductase
   NADPH + H+ + an acetoacetyl-[acp] → NADP + a (R)-3-hydroxybutanoyl-[acp]  (plastid)

152. (3R)-3-hydroxybutanoyl-[acyl-carrier-protein] hydratase
   a (R)-3-hydroxybutanoyl-[acp] → H2O + a crotonyl-[acp]  (plastid)
   Genes: GLYMA.15G052500 or GLYMA.08G073900 or GLYMA.08G179900 or GLYMA.05G118800 or GLYMA.05G118900

153. crotonyl-[acp] reductase
   H+ + NADH + a crotonyl-[acp] → NAD+ + a butyryl-[acp]  (plastid)
   Genes: GLYMA.12G027300 or GLYMA.11G101400 or GLYMA.08G345900 or GLYMA.18G156100

154. 3-oxo-hexanoyl-[acyl-carrier protein] synthase
   H+ + a malonyl-[acp] + a butyryl-[acp] → CARBON-DIOXIDE_p + a holo-[acyl-carrier protein] + a 3-oxo-hexanoyl-[acp]  (plastid)
   Genes: GLYMA.05G129600 or GLYMA.08G084300 or GLYMA.18G270400

155. 3-hydroxyhexanoyl-[acyl-carrier protein] reductase
   NADPH + H+ + a 3-oxo-hexanoyl-[acp] → NADP + an (R)-3-hydroxyhexanoyl-[acp]  (plastid)

156. 3-hydroxyhexanoyl-[acyl-carrier protein] dehydratase
   an (R)-3-hydroxyhexanoyl-[acp] → H2O + a trans hex-2-enoyl-[acp]  (plastid)

157. trans hex-2-enoyl-[acp]-reductase
   H+ + NADH + a trans hex-2-enoyl-[acp] → NAD+ + a hexanoyl-[acyl-carrier-protein]  (plastid)
   Genes: GLYMA.12G027300 or GLYMA.11G101400 or GLYMA.08G345900 or GLYMA.18G156100

158. 3-oxo-octanoyl-[acyl-carrier protein] synthase
   H+ + a malonyl-[acp] + a hexanoyl-[acyl-carrier-protein] → CARBON-DIOXIDE_p + a holo-[acyl-carrier protein] + a 3-oxo-octanoyl-[acp]  (plastid)
   Genes: GLYMA.05G129600 or GLYMA.08G084300 or GLYMA.18G270400

159. 3-oxo-octanoyl-[acyl-carrier protein] reductase
   NADPH + H+ + a 3-oxo-octanoyl-[acp] → NADP + a (R)-3-hydroxyoctanoyl-[acp]  (plastid)

160. 3-hydroxyoctanoyl-[acyl-carrier-protein] dehydratase
   a (R)-3-hydroxyoctanoyl-[acp] → H2O + a trans oct-2-enoyl-[acp]  (plastid)

161. trans oct-2-enoyl-[acp] reductase
   H+ + NADH + a trans oct-2-enoyl-[acp] → NAD+ + an octanoyl-[acp]  (plastid)
   Genes: GLYMA.12G027300 or GLYMA.11G101400 or GLYMA.08G345900 or GLYMA.18G156100

162. 3-oxo-decanoyl-[acyl-carrier protein] synthase
   H+ + a malonyl-[acp] + an octanoyl-[acp] → CARBON-DIOXIDE_p + a holo-[acyl-carrier protein] + a 3-oxo-decanoyl-[acp]  (plastid)
   Genes: GLYMA.05G129600 or GLYMA.08G084300 or GLYMA.18G270400

163. 3-oxo-decanoyl-[acyl-carrier protein] reductase
   NADPH + H+ + a 3-oxo-decanoyl-[acp] → NADP + an (R)-3-hydroxydecanoyl-[acp]  (plastid)

164. 3-hydroxydecanoyl-[acyl-carrier-protein] dehydratase
   an (R)-3-hydroxydecanoyl-[acp] → H2O + a trans-delta;2-decenoyl-[acp]  (plastid)

165. trans-delta;2-decenoyl-[acp]-reductase
   H+ + NADH + a trans-delta;2-decenoyl-[acp] → NAD+ + a decanoyl-[acp]  (plastid)
   Genes: GLYMA.12G027300 or GLYMA.11G101400 or GLYMA.08G345900 or GLYMA.18G156100

166. 3-oxo-dodecanoyl-[acyl-carrier protein] synthase
   H+ + a malonyl-[acp] + a decanoyl-[acp] → CARBON-DIOXIDE_p + a holo-[acyl-carrier protein] + a 3-oxo-dodecanoyl-[acp]  (plastid)
   Genes: GLYMA.05G129600 or GLYMA.08G084300 or GLYMA.18G270400

167. 3-oxo-dodecanoyl-[acyl-carrier protein] reductase
   NADPH + H+ + a 3-oxo-dodecanoyl-[acp] → NADP + a (R)-3-hydroxydodecanoyl-[acp]  (plastid)

168. 3-hydroxydodecanoyl-[acyl-carrier protein] dehydratase
   a (R)-3-hydroxydodecanoyl-[acp] → H2O + a trans dodec-2-enoyl-[acp]  (plastid)

169. trans dodec-2-enoyl-[acp] reductase
   H+ + NADH + a trans dodec-2-enoyl-[acp] → NAD+ + a dodecanoyl-[acp]  (plastid)
   Genes: GLYMA.12G027300 or GLYMA.11G101400 or GLYMA.08G345900 or GLYMA.18G156100

170. 3_1_2_21_RXN_p
   H2O + a dodecanoyl-[acp] → H+ + a holo-[acyl-carrier protein] + ddca  (plastid)

171. beta;-ketoacyl-acyl-carrier-protein synthase I
   H+ + a malonyl-[acp] + a dodecanoyl-[acp] → CARBON-DIOXIDE_p + a holo-[acyl-carrier protein] + a 3-oxo-myristoyl-[acp]  (plastid)
   Genes: GLYMA.05G129600 or GLYMA.08G084300 or GLYMA.18G270400

172. 3-oxo-meristoyl-[acyl-carrier protein] reductase
   NADPH + H+ + a 3-oxo-myristoyl-[acp] → NADP + an (3R)-3-hydroxymyristoyl-[acp]  (plastid)

173. 3-hydroxymyristoyl-[acyl-carrier protein] dehydratase
   an (3R)-3-hydroxymyristoyl-[acp] → H2O + a trans tetradec-2-enoyl-[acp]  (plastid)

174. trans tetradec-2-enoyl-[acp] reductase
   H+ + NADH + a trans tetradec-2-enoyl-[acp] → NAD+ + a myristoyl-[acp]  (plastid)
   Genes: GLYMA.12G027300 or GLYMA.11G101400 or GLYMA.08G345900 or GLYMA.18G156100

175. RXN_10727_p
   H2O + a myristoyl-[acp] → H+ + a holo-[acyl-carrier protein] + CPD-7836_p  (plastid)
   Genes: GLYMA.03G002300

176. 3-oxo-palmitoyl-[acyl-carrier protein] synthase
   H+ + a malonyl-[acp] + a myristoyl-[acp] → CARBON-DIOXIDE_p + a holo-[acyl-carrier protein] + a 3-oxo-palmitoyl-[acp]  (plastid)
   Genes: GLYMA.05G129600 or GLYMA.08G084300 or GLYMA.18G270400

177. 3-oxo-palmitoyl-[acyl-carrier protein] reductase
   NADPH + H+ + a 3-oxo-palmitoyl-[acp] → NADP + an (R)-3-hydroxypalmitoyl-[acp]  (plastid)